Lactobacillus oryzae JCM 18671 (Tjmoutinho/Lactobacillus): Amino sugar and nucleotide sugar metabolism
Organism: Secundilactobacillus oryzae JCM 18671
13 reactions and 13 genes.
The model file names no subsystems; reactions are grouped by the subsystem or pathway that their identifiers have in BiGG, VMH, KEGG or MetaCyc, so a group may be only a fragment of its pathway.

1. CDP-3,6-dideoxy-D-glucose 2-epimerase, EC 5.1.3.10
   CDPparatose <-> CDPtyvelose  (cytosol)
   Genes: 1291743_._3_._peg_._1398

2. N-Acetyl-D-glucosamine 1-phosphate 1,6-phosphomutase, EC 5.4.2.3
   N-Acetyl-D-glucosamine 6-phosphate <-> N-Acetyl-D-glucosamine1-phosphate  (cytosol)
   Genes: 1291743_._3_._peg_._1566 or 1291743_._3_._peg_._720

3. UTP:N-acetyl-alpha-D-glucosamine-1-phosphate uridylyltransferase, EC 2.7.7.23
   UTP + N-Acetyl-D-glucosamine1-phosphate <-> PPi + UDP-N-acetylglucosamine  (cytosol)
   Genes: 1291743_._3_._peg_._473 and 1291743_._3_._peg_._473

4. UDP-N-acetyl-D-glucosamine 2-epimerase, EC 3.2.1.183, 5.1.3.14
   H2O + UDP-N-acetylglucosamine -> UDP + N-Acetyl-D-mannosamine  (cytosol)
   Genes: 1291743_._3_._peg_._1398

5. UDP-N-acetyl-D-glucosamine 4-epimerase, EC 5.1.3.2, 5.1.3.7
   UDP-N-acetylglucosamine <-> UDP-N-acetyl-D-galactosamine  (cytosol)
   Genes: 1291743_._3_._peg_._258 or 1291743_._3_._peg_._865

6. UDP-N-acetyl-D-glucosamine 2-epimerase, EC 5.1.3.14
   UDP-N-acetylglucosamine <-> UDP-N-acetyl-D-mannosamine  (cytosol)
   Genes: 1291743_._3_._peg_._1398

7. Phosphoenolpyruvate:UDP-N-acetyl-D-glucosamine 1-carboxyvinyl-transferase, EC 2.5.1.7
   UDP-N-acetylglucosamine + Phosphoenolpyruvate <-> Phosphate + UDP-N-acetylglucosamine enolpyruvate  (cytosol)
   Genes: 1291743_._3_._peg_._1047 or 1291743_._3_._peg_._461

8. UDP-N-acetylmuramate:NADP+ oxidoreductase, EC 1.1.1.158, 1.3.1.98
   NADP + UDP-MurNAc <-> NADPH + H+ + UDP-N-acetylglucosamine enolpyruvate  (cytosol)
   Genes: 1291743_._3_._peg_._1604

9. N-Acetyl-D-glucosamine-6-phosphate amidohydrolase, EC 3.5.1.25
   H2O + N-Acetyl-D-glucosamine 6-phosphate <-> Acetate + D-Glucosamine phosphate  (cytosol)
   Genes: 1291743_._3_._peg_._1279

10. D-glucosamine-6-phosphate aminohydrolase (ketol isomerizing), EC 3.5.99.6
   H2O + D-Glucosamine phosphate -> NH3 + D-fructose-6-phosphate  (cytosol)
   Genes: 1291743_._3_._peg_._1763

11. D-Glucosamine 1-phosphate 1,6-phosphomutase, EC 5.4.2.10
   D-Glucosamine1-phosphate <-> D-Glucosamine phosphate  (cytosol)
   Genes: 1291743_._3_._peg_._1599

12. Acetyl-CoA:D-glucosamine-1-phosphate N-acetyltransferase, EC 2.3.1.157
   Acetyl-CoA + D-Glucosamine1-phosphate -> CoA + H+ + N-Acetyl-D-glucosamine1-phosphate  (cytosol)
   Genes: 1291743_._3_._peg_._473 and 1291743_._3_._peg_._473

13. ATP:D-galacturonate 1-phosphotransferase, EC 2.7.1.44
   ATP + D-Galacturonate <-> ADP + H+ + D-Galacturonate 1-phosphate  (cytosol)
   Genes: 1291743_._3_._peg_._61